One subsystem of Lactobacillus pobuzihii strain NBRC 103219 (Tjmoutinho/Lactobacillus), a genome-scale metabolic model of Ligilactobacillus pobuzihii: 16 reactions and 19 genes.
The model file names no subsystems; reactions are grouped by the subsystem or pathway that their identifiers have in BiGG, VMH, KEGG or MetaCyc, so a group may be only a fragment of its pathway.

- ATP + L-Aspartate <-> ADP + 4-Phospho-L-aspartate in the cytosol. ATP:L-aspartate 4-phosphotransferase (EC 2.7.2.4), encoded by 449659_._4_._peg_._838.
- NADPH + H+ + 4-Phospho-L-aspartate -> NADP + Phosphate + L-Aspartate4-semialdehyde in the cytosol. L-Aspartate-4-semialdehyde:NADP+ oxidoreductase (phosphorylating) (EC 1.2.1.11), encoded by 449659_._4_._peg_._1302 or 449659_._4_._peg_._1302.
- NAD + L-Homoserine <-> NADH + H+ + L-Aspartate4-semialdehyde in the cytosol. L-Homoserine:NAD+ oxidoreductase (EC 1.1.1.3), encoded by 449659_._4_._peg_._331 or 449659_._4_._peg_._331.
- NADP + L-Homoserine <-> NADPH + H+ + L-Aspartate4-semialdehyde in the cytosol. L-Homoserine:NADP+ oxidoreductase (EC 1.1.1.3), encoded by 449659_._4_._peg_._331 or 449659_._4_._peg_._331.
- ATP + Glycerate <-> ADP + H+ + 3-Phosphoglycerate in the cytosol. ATP:(R)-glycerate 3-phosphotransferase (EC 2.7.1.31), encoded by 449659_._4_._peg_._711 or 449659_._4_._peg_._2068.
- NAD + 3-Phosphoglycerate <-> NADH + H+ + 3-Phosphonooxypyruvate in the cytosol. 3-Phospho-D-glycerate:NAD+ 2-oxidoreductase (EC 1.1.1.95), encoded by 449659_._4_._peg_._1097 or 449659_._4_._peg_._873.
- H2O + Glycine + 5-10-Methylenetetrahydrofolate <-> L-Serine + Tetrahydrofolate in the cytosol. 5,10-Methylenetetrahydrofolate:glycine hydroxymethyltransferase (EC 2.1.2.1), encoded by 449659_._4_._peg_._96.
- L-Serine -> NH3 + Pyruvate in the cytosol. L-serine ammonia-lyase (EC 4.2.1.13, 4.3.1.17, 4.3.1.19), encoded by 449659_._4_._peg_._560 and 449659_._4_._peg_._561.
- L-Serine + H+ + H2S <-> H2O + L-Cysteine in the cytosol. L-serine hydro-lyase (adding hydrogen sulfide, L-cysteine-forming) (EC 4.2.1.22), encoded by 449659_._4_._peg_._360.
- NADP + Glycerate <-> NADPH + H+ + Hydroxypyruvate in the cytosol. D-Glycerate:NADP+ 2-oxidoreductase (EC 1.1.1.79, 1.1.1.81), encoded by 449659_._4_._peg_._356 or 449659_._4_._peg_._356.
- NAD + Glycerate <-> NADH + H+ + Hydroxypyruvate in the cytosol. D-Glycerate:NAD+ 2-oxidoreductase (EC 1.1.1.26, 1.1.1.29, 1.1.1.81), encoded by 449659_._4_._peg_._356 or 449659_._4_._peg_._356 or 449659_._4_._peg_._356.
- Glycine + L-Arginine <-> Ornithine + Glycocyamine in the cytosol. L-Arginine:glycine amidinotransferase (EC 2.1.4.1), encoded by 449659_._4_._peg_._1411.
- H2O + phosphoserine -> Phosphate + L-Serine in the cytosol. O-phospho-L-serine phosphohydrolase (EC 3.1.3.3), encoded by 449659_._4_._peg_._1667.
- NADP + Choline <-> NADPH + H+ + Betaine aldehyde in the cytosol. rxn12191 (EC 1.1.1.-, 1.1.1.1), encoded by 449659_._4_._peg_._1036 or 449659_._4_._peg_._1386 or 449659_._4_._peg_._354 or 449659_._4_._peg_._499.
- NAD + Choline <-> NADH + H+ + Betaine aldehyde in the cytosol. choline dehydrogenase (EC 1.1.1.1), encoded by 449659_._4_._peg_._1036 or 449659_._4_._peg_._1386 or 449659_._4_._peg_._354 or 449659_._4_._peg_._499.
- H2O + Cystathionine -> NH3 + L-Cysteine + 2-Oxobutyrate in the cytosol. L-cystathionine cysteine-lyase (deaminating; 2-oxobutanoate-forming) (EC 4.4.1.1), encoded by 449659_._4_._peg_._361.

Subsystem: Glycine, serine and threonine metabolism